Fatty acid biosynthesis in Phaeodactylum tricornutum CCAP 1055/1 (part 4 of 4)
Subsystem of modelPtHT (jdtibochab/sensitivityAnalysis), a genome-scale metabolic model of Phaeodactylum tricornutum CCAP 1055/1. It holds 439 reactions and 26 genes.

341. Phospholipase A2 (18:1(9Z)/20:4(5Z,8Z,11Z,14Z)) (phosphatidylcholine)
   H2O + Phosphatidylcholine(18:1(9Z)/20:4(5Z,8Z,11Z,14Z)) -> H+ + 1-18:1(9Z)-2-lysophosphatidylcholine + Arachidonic acid  (cytosol)
   Genes: PHATRDRAFT_45518 or PHATRDRAFT_46570 or PHATRDRAFT_49142 or PHATRDRAFT_54974

342. Phospholipase A2 (20:5(5Z,8Z,11Z,14Z,17Z)/20:4(5Z,8Z,11Z,14Z)) (phosphatidylcholine)
   H2O + Phosphatidylcholine(20:5(5Z,8Z,11Z,14Z,17Z)/20:4(5Z,8Z,11Z,14Z)) -> H+ + 1-20:5(5Z,8Z,11Z,14Z,17Z)-2-lysophosphatidylcholine + Arachidonic acid  (cytosol)
   Genes: PHATRDRAFT_45518 or PHATRDRAFT_46570 or PHATRDRAFT_49142 or PHATRDRAFT_54974

343. Phospholipase A2 (22:6(4Z,7Z,10Z,13Z,16Z,19Z)/20:4(5Z,8Z,11Z,14Z)) (phosphatidylcholine)
   H2O + Phosphatidylcholine(22:6(4Z,7Z,10Z,13Z,16Z,19Z)/20:4(5Z,8Z,11Z,14Z)) -> H+ + 1-22:6(4Z,7Z,10Z,13Z,16Z,19Z)-2-lysophosphatidylcholine + Arachidonic acid  (cytosol)
   Genes: PHATRDRAFT_45518 or PHATRDRAFT_46570 or PHATRDRAFT_49142 or PHATRDRAFT_54974

344. Phospholipase A2 (14:0/14:0) (phosphatidylethanolamine)
   H2O + Phosphatidylethanolamine (ditetradecanoyl, n-C14:0) -> H+ + Tetradecanoate (n-C14:0) + 1-Acyl-sn-glycero-3-phosphoethanolamine (n-C14:0)  (cytosol)
   Genes: PHATRDRAFT_45518 or PHATRDRAFT_46570 or PHATRDRAFT_49142 or PHATRDRAFT_54974

345. Phospholipase A2 (14:0/16:0) (phosphatidylethanolamine)
   H2O + Phosphatidylethanolamine(14:0/16:0) -> H+ + Hexadecanoate (n-C16:0) + 1-Acyl-sn-glycero-3-phosphoethanolamine (n-C14:0)  (cytosol)
   Genes: PHATRDRAFT_45518 or PHATRDRAFT_46570 or PHATRDRAFT_49142 or PHATRDRAFT_54974

346. Phospholipase A2 (14:0/16:1(9Z)) (phosphatidylethanolamine)
   H2O + Phosphatidylethanolamine(14:0/16:1(9Z)) -> H+ + Hexadecenoate (n-C16:1) + 1-Acyl-sn-glycero-3-phosphoethanolamine (n-C14:0)  (cytosol)
   Genes: PHATRDRAFT_45518 or PHATRDRAFT_46570 or PHATRDRAFT_49142 or PHATRDRAFT_54974

347. Phospholipase A2 (14:0/18:0) (phosphatidylethanolamine)
   H2O + Phosphatidylethanolamine(14:0/18:0) -> H+ + Octadecanoate (n-C18:0) + 1-Acyl-sn-glycero-3-phosphoethanolamine (n-C14:0)  (cytosol)
   Genes: PHATRDRAFT_45518 or PHATRDRAFT_46570 or PHATRDRAFT_49142 or PHATRDRAFT_54974

348. Phospholipase A2 (14:0/18:1(9Z)) (phosphatidylethanolamine)
   H2O + Phosphatidylethanolamine(14:0/18:1(9Z)) -> H+ + Octadecenoate (n-C18:1) + 1-Acyl-sn-glycero-3-phosphoethanolamine (n-C14:0)  (cytosol)
   Genes: PHATRDRAFT_45518 or PHATRDRAFT_46570 or PHATRDRAFT_49142 or PHATRDRAFT_54974

349. Phospholipase A2 (14:0/20:5(5Z,8Z,11Z,14Z,17Z)) (phosphatidylethanolamine)
   H2O + Phosphatidylethanolamine(14:0/20:5(5Z,8Z,11Z,14Z,17Z)) -> H+ + Timnodonic acid C20:5, n-3 + 1-Acyl-sn-glycero-3-phosphoethanolamine (n-C14:0)  (cytosol)
   Genes: PHATRDRAFT_45518 or PHATRDRAFT_46570 or PHATRDRAFT_49142 or PHATRDRAFT_54974

350. Phospholipase A2 (14:0/22:6(4Z,7Z,10Z,13Z,16Z,19Z)) (phosphatidylethanolamine)
   H2O + Phosphatidylethanolamine(14:0/22:6(4Z,7Z,10Z,13Z,16Z,19Z)) -> H+ + Cervonic acid, C22:6 n-3 + 1-Acyl-sn-glycero-3-phosphoethanolamine (n-C14:0)  (cytosol)
   Genes: PHATRDRAFT_45518 or PHATRDRAFT_46570 or PHATRDRAFT_49142 or PHATRDRAFT_54974

351. Phospholipase A2 (16:0/14:0) (phosphatidylethanolamine)
   H2O + Phosphatidylethanolamine(16:0/14:0) -> H+ + Tetradecanoate (n-C14:0) + 1-Acyl-sn-glycero-3-phosphoethanolamine (n-C16:0)  (cytosol)
   Genes: PHATRDRAFT_45518 or PHATRDRAFT_46570 or PHATRDRAFT_49142 or PHATRDRAFT_54974

352. Phospholipase A2 (16:0/16:0) (phosphatidylethanolamine)
   H2O + Phosphatidylethanolamine (dihexadecanoyl, n-C16:0) -> H+ + Hexadecanoate (n-C16:0) + 1-Acyl-sn-glycero-3-phosphoethanolamine (n-C16:0)  (cytosol)
   Genes: PHATRDRAFT_45518 or PHATRDRAFT_46570 or PHATRDRAFT_49142 or PHATRDRAFT_54974

353. Phospholipase A2 (16:0/16:1(9Z)) (phosphatidylethanolamine)
   H2O + Phosphatidylethanolamine(16:0/16:1(9Z)) -> H+ + Hexadecenoate (n-C16:1) + 1-Acyl-sn-glycero-3-phosphoethanolamine (n-C16:0)  (cytosol)
   Genes: PHATRDRAFT_45518 or PHATRDRAFT_46570 or PHATRDRAFT_49142 or PHATRDRAFT_54974

354. Phospholipase A2 (16:0/18:0) (phosphatidylethanolamine)
   H2O + Phosphatidylethanolamine(16:0/18:0) -> H+ + Octadecanoate (n-C18:0) + 1-Acyl-sn-glycero-3-phosphoethanolamine (n-C16:0)  (cytosol)
   Genes: PHATRDRAFT_45518 or PHATRDRAFT_46570 or PHATRDRAFT_49142 or PHATRDRAFT_54974

355. Phospholipase A2 (16:0/18:1(9Z)) (phosphatidylethanolamine)
   H2O + Phosphatidylethanolamine(16:0/18:1(9Z)) -> H+ + Octadecenoate (n-C18:1) + 1-Acyl-sn-glycero-3-phosphoethanolamine (n-C16:0)  (cytosol)
   Genes: PHATRDRAFT_45518 or PHATRDRAFT_46570 or PHATRDRAFT_49142 or PHATRDRAFT_54974

356. Phospholipase A2 (16:0/20:5(5Z,8Z,11Z,14Z,17Z)) (phosphatidylethanolamine)
   H2O + Phosphatidylethanolamine(16:0/20:5(5Z,8Z,11Z,14Z,17Z)) -> H+ + Timnodonic acid C20:5, n-3 + 1-Acyl-sn-glycero-3-phosphoethanolamine (n-C16:0)  (cytosol)
   Genes: PHATRDRAFT_45518 or PHATRDRAFT_46570 or PHATRDRAFT_49142 or PHATRDRAFT_54974

357. Phospholipase A2 (16:0/22:6(4Z,7Z,10Z,13Z,16Z,19Z)) (phosphatidylethanolamine)
   H2O + Phosphatidylethanolamine(16:0/22:6(4Z,7Z,10Z,13Z,16Z,19Z)) -> H+ + Cervonic acid, C22:6 n-3 + 1-Acyl-sn-glycero-3-phosphoethanolamine (n-C16:0)  (cytosol)
   Genes: PHATRDRAFT_45518 or PHATRDRAFT_46570 or PHATRDRAFT_49142 or PHATRDRAFT_54974

358. Phospholipase A2 (16:1(9Z)/14:0) (phosphatidylethanolamine)
   H2O + Phosphatidylethanolamine(16:1(9Z)/14:0) -> H+ + Tetradecanoate (n-C14:0) + 1-Acyl-sn-glycero-3-phosphoethanolamine (n-C16:1)  (cytosol)
   Genes: PHATRDRAFT_45518 or PHATRDRAFT_46570 or PHATRDRAFT_49142 or PHATRDRAFT_54974

359. Phospholipase A2 (16:1(9Z)/16:0) (phosphatidylethanolamine)
   H2O + Phosphatidylethanolamine(16:1(9Z)/16:0) -> H+ + Hexadecanoate (n-C16:0) + 1-Acyl-sn-glycero-3-phosphoethanolamine (n-C16:1)  (cytosol)
   Genes: PHATRDRAFT_45518 or PHATRDRAFT_46570 or PHATRDRAFT_49142 or PHATRDRAFT_54974

360. Phospholipase A2 (16:1(9Z)/16:1(9Z)) (phosphatidylethanolamine)
   H2O + Phosphatidylethanolamine (dihexadec-9enoyl, n-C16:1) -> H+ + Hexadecenoate (n-C16:1) + 1-Acyl-sn-glycero-3-phosphoethanolamine (n-C16:1)  (cytosol)
   Genes: PHATRDRAFT_45518 or PHATRDRAFT_46570 or PHATRDRAFT_49142 or PHATRDRAFT_54974

361. Phospholipase A2 (16:1(9Z)/18:0) (phosphatidylethanolamine)
   H2O + Phosphatidylethanolamine(16:1(9Z)/18:0) -> H+ + Octadecanoate (n-C18:0) + 1-Acyl-sn-glycero-3-phosphoethanolamine (n-C16:1)  (cytosol)
   Genes: PHATRDRAFT_45518 or PHATRDRAFT_46570 or PHATRDRAFT_49142 or PHATRDRAFT_54974

362. Phospholipase A2 (16:1(9Z)/18:1(9Z)) (phosphatidylethanolamine)
   H2O + Phosphatidylethanolamine(16:1(9Z)/18:1(9Z)) -> H+ + Octadecenoate (n-C18:1) + 1-Acyl-sn-glycero-3-phosphoethanolamine (n-C16:1)  (cytosol)
   Genes: PHATRDRAFT_45518 or PHATRDRAFT_46570 or PHATRDRAFT_49142 or PHATRDRAFT_54974

363. Phospholipase A2 (16:1(9Z)/20:5(5Z,8Z,11Z,14Z,17Z)) (phosphatidylethanolamine)
   H2O + Phosphatidylethanolamine(16:1(9Z)/20:5(5Z,8Z,11Z,14Z,17Z)) -> H+ + Timnodonic acid C20:5, n-3 + 1-Acyl-sn-glycero-3-phosphoethanolamine (n-C16:1)  (cytosol)
   Genes: PHATRDRAFT_45518 or PHATRDRAFT_46570 or PHATRDRAFT_49142 or PHATRDRAFT_54974

364. Phospholipase A2 (16:1(9Z)/22:6(4Z,7Z,10Z,13Z,16Z,19Z)) (phosphatidylethanolamine)
   H2O + Phosphatidylethanolamine(16:1(9Z)/22:6(4Z,7Z,10Z,13Z,16Z,19Z)) -> H+ + Cervonic acid, C22:6 n-3 + 1-Acyl-sn-glycero-3-phosphoethanolamine (n-C16:1)  (cytosol)
   Genes: PHATRDRAFT_45518 or PHATRDRAFT_46570 or PHATRDRAFT_49142 or PHATRDRAFT_54974

365. Phospholipase A2 (18:0/14:0) (phosphatidylethanolamine)
   H2O + Phosphatidylethanolamine(18:0/14:0) -> H+ + Tetradecanoate (n-C14:0) + 1-Acyl-sn-glycero-3-phosphoethanolamine (n-C18:0)  (cytosol)
   Genes: PHATRDRAFT_45518 or PHATRDRAFT_46570 or PHATRDRAFT_49142 or PHATRDRAFT_54974

366. Phospholipase A2 (18:0/16:0) (phosphatidylethanolamine)
   H2O + Phosphatidylethanolamine(18:0/16:0) -> H+ + Hexadecanoate (n-C16:0) + 1-Acyl-sn-glycero-3-phosphoethanolamine (n-C18:0)  (cytosol)
   Genes: PHATRDRAFT_45518 or PHATRDRAFT_46570 or PHATRDRAFT_49142 or PHATRDRAFT_54974

367. Phospholipase A2 (18:0/16:1(9Z)) (phosphatidylethanolamine)
   H2O + Phosphatidylethanolamine(18:0/16:1(9Z)) -> H+ + Hexadecenoate (n-C16:1) + 1-Acyl-sn-glycero-3-phosphoethanolamine (n-C18:0)  (cytosol)
   Genes: PHATRDRAFT_45518 or PHATRDRAFT_46570 or PHATRDRAFT_49142 or PHATRDRAFT_54974

368. Phospholipase A2 (18:0/18:0) (phosphatidylethanolamine)
   H2O + Phosphatidylethanolamine (dioctadecanoyl, n-C18:0) -> H+ + Octadecanoate (n-C18:0) + 1-Acyl-sn-glycero-3-phosphoethanolamine (n-C18:0)  (cytosol)
   Genes: PHATRDRAFT_45518 or PHATRDRAFT_46570 or PHATRDRAFT_49142 or PHATRDRAFT_54974

369. Phospholipase A2 (18:0/18:1(9Z)) (phosphatidylethanolamine)
   H2O + Phosphatidylethanolamine (18:0/18:1(9Z)) -> H+ + Octadecenoate (n-C18:1) + 1-Acyl-sn-glycero-3-phosphoethanolamine (n-C18:0)  (cytosol)
   Genes: PHATRDRAFT_45518 or PHATRDRAFT_46570 or PHATRDRAFT_49142 or PHATRDRAFT_54974

370. Phospholipase A2 (18:0/20:5(5Z,8Z,11Z,14Z,17Z)) (phosphatidylethanolamine)
   H2O + Phosphatidylethanolamine(18:0/20:5(5Z,8Z,11Z,14Z,17Z)) -> H+ + Timnodonic acid C20:5, n-3 + 1-Acyl-sn-glycero-3-phosphoethanolamine (n-C18:0)  (cytosol)
   Genes: PHATRDRAFT_45518 or PHATRDRAFT_46570 or PHATRDRAFT_49142 or PHATRDRAFT_54974

371. Phospholipase A2 (18:0/22:6(4Z,7Z,10Z,13Z,16Z,19Z)) (phosphatidylethanolamine)
   H2O + Phosphatidylethanolamine(18:0/22:6(4Z,7Z,10Z,13Z,16Z,19Z)) -> H+ + Cervonic acid, C22:6 n-3 + 1-Acyl-sn-glycero-3-phosphoethanolamine (n-C18:0)  (cytosol)
   Genes: PHATRDRAFT_45518 or PHATRDRAFT_46570 or PHATRDRAFT_49142 or PHATRDRAFT_54974

372. Phospholipase A2 (18:1(9Z)/14:0) (phosphatidylethanolamine)
   H2O + Phosphatidylethanolamine(18:1(9Z)/14:0) -> H+ + Tetradecanoate (n-C14:0) + 1-Acyl-sn-glycero-3-phosphoethanolamine (n-C18:1)  (cytosol)
   Genes: PHATRDRAFT_45518 or PHATRDRAFT_46570 or PHATRDRAFT_49142 or PHATRDRAFT_54974

373. Phospholipase A2 (18:1(9Z)/16:0) (phosphatidylethanolamine)
   H2O + Phosphatidylethanolamine(18:1(9Z)/16:0) -> H+ + Hexadecanoate (n-C16:0) + 1-Acyl-sn-glycero-3-phosphoethanolamine (n-C18:1)  (cytosol)
   Genes: PHATRDRAFT_45518 or PHATRDRAFT_46570 or PHATRDRAFT_49142 or PHATRDRAFT_54974

374. Phospholipase A2 (18:1(9Z)/16:1(9Z)) (phosphatidylethanolamine)
   H2O + Phosphatidylethanolamine(18:1(9Z)/16:1(9Z)) -> H+ + Hexadecenoate (n-C16:1) + 1-Acyl-sn-glycero-3-phosphoethanolamine (n-C18:1)  (cytosol)
   Genes: PHATRDRAFT_45518 or PHATRDRAFT_46570 or PHATRDRAFT_49142 or PHATRDRAFT_54974

375. Phospholipase A2 (18:1(9Z)/18:0) (phosphatidylethanolamine)
   H2O + Phosphatidylethanolamine(18:1(9Z)/18:0) -> H+ + Octadecanoate (n-C18:0) + 1-Acyl-sn-glycero-3-phosphoethanolamine (n-C18:1)  (cytosol)
   Genes: PHATRDRAFT_45518 or PHATRDRAFT_46570 or PHATRDRAFT_49142 or PHATRDRAFT_54974

376. Phospholipase A2 (18:1(9Z)/18:1(9Z)) (phosphatidylethanolamine)
   H2O + Phosphatidylethanolamine(18:1(9Z)/18:1(9Z)) -> H+ + Octadecenoate (n-C18:1) + 1-Acyl-sn-glycero-3-phosphoethanolamine (n-C18:1)  (cytosol)
   Genes: PHATRDRAFT_45518 or PHATRDRAFT_46570 or PHATRDRAFT_49142 or PHATRDRAFT_54974

377. Phospholipase A2 (18:1(9Z)/20:5(5Z,8Z,11Z,14Z,17Z)) (phosphatidylethanolamine)
   H2O + Phosphatidylethanolamine(18:1(9Z)/20:5(5Z,8Z,11Z,14Z,17Z)) -> H+ + Timnodonic acid C20:5, n-3 + 1-Acyl-sn-glycero-3-phosphoethanolamine (n-C18:1)  (cytosol)
   Genes: PHATRDRAFT_45518 or PHATRDRAFT_46570 or PHATRDRAFT_49142 or PHATRDRAFT_54974

378. Phospholipase A2 (18:1(9Z)/22:6(4Z,7Z,10Z,13Z,16Z,19Z)) (phosphatidylethanolamine)
   H2O + Phosphatidylethanolamine(18:1(9Z)/22:6(4Z,7Z,10Z,13Z,16Z,19Z)) -> H+ + Cervonic acid, C22:6 n-3 + 1-Acyl-sn-glycero-3-phosphoethanolamine (n-C18:1)  (cytosol)
   Genes: PHATRDRAFT_45518 or PHATRDRAFT_46570 or PHATRDRAFT_49142 or PHATRDRAFT_54974

379. Phospholipase A2 (20:5(5Z,8Z,11Z,14Z,17Z)/14:0) (phosphatidylethanolamine)
   H2O + Phosphatidylethanolamine(20:5(5Z,8Z,11Z,14Z,17Z)/14:0) -> H+ + Tetradecanoate (n-C14:0) + 1-20:5(5Z,8Z,11Z,14Z,17Z)-2-lysophosphatidylethanolamine  (cytosol)
   Genes: PHATRDRAFT_45518 or PHATRDRAFT_46570 or PHATRDRAFT_49142 or PHATRDRAFT_54974

380. Phospholipase A2 (20:5(5Z,8Z,11Z,14Z,17Z)/16:0) (phosphatidylethanolamine)
   H2O + Phosphatidylethanolamine(20:5(5Z,8Z,11Z,14Z,17Z)/16:0) -> H+ + Hexadecanoate (n-C16:0) + 1-20:5(5Z,8Z,11Z,14Z,17Z)-2-lysophosphatidylethanolamine  (cytosol)
   Genes: PHATRDRAFT_45518 or PHATRDRAFT_46570 or PHATRDRAFT_49142 or PHATRDRAFT_54974

381. Phospholipase A2 (20:5(5Z,8Z,11Z,14Z,17Z)/16:1(9Z)) (phosphatidylethanolamine)
   H2O + Phosphatidylethanolamine(20:5(5Z,8Z,11Z,14Z,17Z)/16:1(9Z)) -> H+ + Hexadecenoate (n-C16:1) + 1-20:5(5Z,8Z,11Z,14Z,17Z)-2-lysophosphatidylethanolamine  (cytosol)
   Genes: PHATRDRAFT_45518 or PHATRDRAFT_46570 or PHATRDRAFT_49142 or PHATRDRAFT_54974

382. Phospholipase A2 (20:5(5Z,8Z,11Z,14Z,17Z)/18:0) (phosphatidylethanolamine)
   H2O + Phosphatidylethanolamine(20:5(5Z,8Z,11Z,14Z,17Z)/18:0) -> H+ + Octadecanoate (n-C18:0) + 1-20:5(5Z,8Z,11Z,14Z,17Z)-2-lysophosphatidylethanolamine  (cytosol)
   Genes: PHATRDRAFT_45518 or PHATRDRAFT_46570 or PHATRDRAFT_49142 or PHATRDRAFT_54974

383. Phospholipase A2 (20:5(5Z,8Z,11Z,14Z,17Z)/18:1(9Z)) (phosphatidylethanolamine)
   H2O + Phosphatidylethanolamine(20:5(5Z,8Z,11Z,14Z,17Z)/18:1(9Z)) -> H+ + Octadecenoate (n-C18:1) + 1-20:5(5Z,8Z,11Z,14Z,17Z)-2-lysophosphatidylethanolamine  (cytosol)
   Genes: PHATRDRAFT_45518 or PHATRDRAFT_46570 or PHATRDRAFT_49142 or PHATRDRAFT_54974

384. Phospholipase A2 (20:5(5Z,8Z,11Z,14Z,17Z)/20:5(5Z,8Z,11Z,14Z,17Z)) (phosphatidylethanolamine)
   H2O + Phosphatidylethanolamine(20:5(5Z,8Z,11Z,14Z,17Z)/20:5(5Z,8Z,11Z,14Z,17Z)) -> H+ + Timnodonic acid C20:5, n-3 + 1-20:5(5Z,8Z,11Z,14Z,17Z)-2-lysophosphatidylethanolamine  (cytosol)
   Genes: PHATRDRAFT_45518 or PHATRDRAFT_46570 or PHATRDRAFT_49142 or PHATRDRAFT_54974

385. Phospholipase A2 (20:5(5Z,8Z,11Z,14Z,17Z)/22:6(4Z,7Z,10Z,13Z,16Z,19Z)) (phosphatidylethanolamine)
   H2O + Phosphatidylethanolamine(20:5(5Z,8Z,11Z,14Z,17Z)/22:6(4Z,7Z,10Z,13Z,16Z,19Z)) -> H+ + Cervonic acid, C22:6 n-3 + 1-20:5(5Z,8Z,11Z,14Z,17Z)-2-lysophosphatidylethanolamine  (cytosol)
   Genes: PHATRDRAFT_45518 or PHATRDRAFT_46570 or PHATRDRAFT_49142 or PHATRDRAFT_54974

386. Phospholipase A2 (22:6(4Z,7Z,10Z,13Z,16Z,19Z)/14:0) (phosphatidylethanolamine)
   H2O + Phosphatidylethanolamine(22:6(4Z,7Z,10Z,13Z,16Z,19Z)/14:0) -> H+ + Tetradecanoate (n-C14:0) + 1-22:6(4Z,7Z,10Z,13Z,16Z,19Z)-2-lysophosphatidylethanolamine  (cytosol)
   Genes: PHATRDRAFT_45518 or PHATRDRAFT_46570 or PHATRDRAFT_49142 or PHATRDRAFT_54974

387. Phospholipase A2 (22:6(4Z,7Z,10Z,13Z,16Z,19Z)/16:0) (phosphatidylethanolamine)
   H2O + Phosphatidylethanolamine(22:6(4Z,7Z,10Z,13Z,16Z,19Z)/16:0) -> H+ + Hexadecanoate (n-C16:0) + 1-22:6(4Z,7Z,10Z,13Z,16Z,19Z)-2-lysophosphatidylethanolamine  (cytosol)
   Genes: PHATRDRAFT_45518 or PHATRDRAFT_46570 or PHATRDRAFT_49142 or PHATRDRAFT_54974

388. Phospholipase A2 (22:6(4Z,7Z,10Z,13Z,16Z,19Z)/16:1(9Z)) (phosphatidylethanolamine)
   H2O + Phosphatidylethanolamine(22:6(4Z,7Z,10Z,13Z,16Z,19Z)/16:1(9Z)) -> H+ + Hexadecenoate (n-C16:1) + 1-22:6(4Z,7Z,10Z,13Z,16Z,19Z)-2-lysophosphatidylethanolamine  (cytosol)
   Genes: PHATRDRAFT_45518 or PHATRDRAFT_46570 or PHATRDRAFT_49142 or PHATRDRAFT_54974

389. Phospholipase A2 (22:6(4Z,7Z,10Z,13Z,16Z,19Z)/18:0) (phosphatidylethanolamine)
   H2O + Phosphatidylethanolamine(22:6(4Z,7Z,10Z,13Z,16Z,19Z)/18:0) -> H+ + Octadecanoate (n-C18:0) + 1-22:6(4Z,7Z,10Z,13Z,16Z,19Z)-2-lysophosphatidylethanolamine  (cytosol)
   Genes: PHATRDRAFT_45518 or PHATRDRAFT_46570 or PHATRDRAFT_49142 or PHATRDRAFT_54974

390. Phospholipase A2 (22:6(4Z,7Z,10Z,13Z,16Z,19Z)/18:1(9Z)) (phosphatidylethanolamine)
   H2O + Phosphatidylethanolamine(22:6(4Z,7Z,10Z,13Z,16Z,19Z)/18:1(9Z)) -> H+ + Octadecenoate (n-C18:1) + 1-22:6(4Z,7Z,10Z,13Z,16Z,19Z)-2-lysophosphatidylethanolamine  (cytosol)
   Genes: PHATRDRAFT_45518 or PHATRDRAFT_46570 or PHATRDRAFT_49142 or PHATRDRAFT_54974

391. Phospholipase A2 (22:6(4Z,7Z,10Z,13Z,16Z,19Z)/20:5(5Z,8Z,11Z,14Z,17Z)) (phosphatidylethanolamine)
   H2O + Phosphatidylethanolamine(22:6(4Z,7Z,10Z,13Z,16Z,19Z)/20:5(5Z,8Z,11Z,14Z,17Z)) -> H+ + Timnodonic acid C20:5, n-3 + 1-22:6(4Z,7Z,10Z,13Z,16Z,19Z)-2-lysophosphatidylethanolamine  (cytosol)
   Genes: PHATRDRAFT_45518 or PHATRDRAFT_46570 or PHATRDRAFT_49142 or PHATRDRAFT_54974

392. Phospholipase A2 (22:6(4Z,7Z,10Z,13Z,16Z,19Z)/22:6(4Z,7Z,10Z,13Z,16Z,19Z)) (phosphatidylethanolamine)
   H2O + Phosphatidylethanolamine(22:6(4Z,7Z,10Z,13Z,16Z,19Z)/22:6(4Z,7Z,10Z,13Z,16Z,19Z)) -> H+ + Cervonic acid, C22:6 n-3 + 1-22:6(4Z,7Z,10Z,13Z,16Z,19Z)-2-lysophosphatidylethanolamine  (cytosol)
   Genes: PHATRDRAFT_45518 or PHATRDRAFT_46570 or PHATRDRAFT_49142 or PHATRDRAFT_54974

393. Phospholipase A2 (14:0/18:2(9Z,12Z)) (phosphatidylethanolamine)
   H2O + Phosphatidylethanolamine(14:0/18:2(9Z,12Z)) -> H+ + Linoleic acid (all cis C18:2) n-6 + 1-Acyl-sn-glycero-3-phosphoethanolamine (n-C14:0)  (cytosol)
   Genes: PHATRDRAFT_45518 or PHATRDRAFT_46570 or PHATRDRAFT_49142 or PHATRDRAFT_54974

394. Phospholipase A2 (16:0/18:2(9Z,12Z)) (phosphatidylethanolamine)
   H2O + Phosphatidylethanolamine(16:0/18:2(9Z,12Z)) -> H+ + Linoleic acid (all cis C18:2) n-6 + 1-Acyl-sn-glycero-3-phosphoethanolamine (n-C16:0)  (cytosol)
   Genes: PHATRDRAFT_45518 or PHATRDRAFT_46570 or PHATRDRAFT_49142 or PHATRDRAFT_54974

395. Phospholipase A2 (16:1(9Z)/18:2(9Z,12Z)) (phosphatidylethanolamine)
   H2O + Phosphatidylethanolamine(16:1(9Z)/18:2(9Z,12Z)) -> H+ + Linoleic acid (all cis C18:2) n-6 + 1-Acyl-sn-glycero-3-phosphoethanolamine (n-C16:1)  (cytosol)
   Genes: PHATRDRAFT_45518 or PHATRDRAFT_46570 or PHATRDRAFT_49142 or PHATRDRAFT_54974

396. Phospholipase A2 (18:0/18:2(9Z,12Z)) (phosphatidylethanolamine)
   H2O + Phosphatidylethanolamine(18:0/18:2(9Z,12Z)) -> H+ + Linoleic acid (all cis C18:2) n-6 + 1-Acyl-sn-glycero-3-phosphoethanolamine (n-C18:0)  (cytosol)
   Genes: PHATRDRAFT_45518 or PHATRDRAFT_46570 or PHATRDRAFT_49142 or PHATRDRAFT_54974

397. Phospholipase A2 (18:2(9Z,12Z)/14:0) (phosphatidylethanolamine)
   H2O + Phosphatidylethanolamine(18:2(9Z,12Z)/14:0) -> H+ + Tetradecanoate (n-C14:0) + 1-18:2(9Z,12Z)-2-lysophosphatidylethanolamine  (cytosol)
   Genes: PHATRDRAFT_45518 or PHATRDRAFT_46570 or PHATRDRAFT_49142 or PHATRDRAFT_54974

398. Phospholipase A2 (18:2(9Z,12Z)/16:0) (phosphatidylethanolamine)
   H2O + Phosphatidylethanolamine(18:2(9Z,12Z)/16:0) -> H+ + Hexadecanoate (n-C16:0) + 1-18:2(9Z,12Z)-2-lysophosphatidylethanolamine  (cytosol)
   Genes: PHATRDRAFT_45518 or PHATRDRAFT_46570 or PHATRDRAFT_49142 or PHATRDRAFT_54974

399. Phospholipase A2 (18:2(9Z,12Z)/16:1(9Z)) (phosphatidylethanolamine)
   H2O + Phosphatidylethanolamine(18:2(9Z,12Z)/16:1(9Z)) -> H+ + Hexadecenoate (n-C16:1) + 1-18:2(9Z,12Z)-2-lysophosphatidylethanolamine  (cytosol)
   Genes: PHATRDRAFT_45518 or PHATRDRAFT_46570 or PHATRDRAFT_49142 or PHATRDRAFT_54974

400. Phospholipase A2 (18:2(9Z,12Z)/18:0) (phosphatidylethanolamine)
   H2O + Phosphatidylethanolamine(18:2(9Z,12Z)/18:0) -> H+ + Octadecanoate (n-C18:0) + 1-18:2(9Z,12Z)-2-lysophosphatidylethanolamine  (cytosol)
   Genes: PHATRDRAFT_45518 or PHATRDRAFT_46570 or PHATRDRAFT_49142 or PHATRDRAFT_54974

401. Phospholipase A2 (18:2(9Z,12Z)/18:1(9Z)) (phosphatidylethanolamine)
   H2O + Phosphatidylethanolamine(18:2(9Z,12Z)/18:1(9Z)) -> H+ + Octadecenoate (n-C18:1) + 1-18:2(9Z,12Z)-2-lysophosphatidylethanolamine  (cytosol)
   Genes: PHATRDRAFT_45518 or PHATRDRAFT_46570 or PHATRDRAFT_49142 or PHATRDRAFT_54974

402. Phospholipase A2 (18:2(9Z,12Z)/18:2(9Z,12Z)) (phosphatidylethanolamine)
   H2O + Phosphatidylethanolamine(18:2(9Z,12Z)/18:2(9Z,12Z)) -> H+ + Linoleic acid (all cis C18:2) n-6 + 1-18:2(9Z,12Z)-2-lysophosphatidylethanolamine  (cytosol)
   Genes: PHATRDRAFT_45518 or PHATRDRAFT_46570 or PHATRDRAFT_49142 or PHATRDRAFT_54974

403. Phospholipase A2 (18:1(9Z)/18:2(9Z,12Z)) (phosphatidylethanolamine)
   H2O + Phosphatidylethanolamine(18:1(9Z)/18:2(9Z,12Z)) -> H+ + Linoleic acid (all cis C18:2) n-6 + 1-Acyl-sn-glycero-3-phosphoethanolamine (n-C18:1)  (cytosol)
   Genes: PHATRDRAFT_45518 or PHATRDRAFT_46570 or PHATRDRAFT_49142 or PHATRDRAFT_54974

404. Phospholipase A2 (18:2(9Z,12Z)/20:5(5Z,8Z,11Z,14Z,17Z)) (phosphatidylethanolamine)
   H2O + Phosphatidylethanolamine(18:2(9Z,12Z)/20:5(5Z,8Z,11Z,14Z,17Z)) -> H+ + Timnodonic acid C20:5, n-3 + 1-18:2(9Z,12Z)-2-lysophosphatidylethanolamine  (cytosol)
   Genes: PHATRDRAFT_45518 or PHATRDRAFT_46570 or PHATRDRAFT_49142 or PHATRDRAFT_54974

405. Phospholipase A2 (18:2(9Z,12Z)/22:6(4Z,7Z,10Z,13Z,16Z,19Z)) (phosphatidylethanolamine)
   H2O + Phosphatidylethanolamine(18:2(9Z,12Z)/22:6(4Z,7Z,10Z,13Z,16Z,19Z)) -> H+ + Cervonic acid, C22:6 n-3 + 1-18:2(9Z,12Z)-2-lysophosphatidylethanolamine  (cytosol)
   Genes: PHATRDRAFT_45518 or PHATRDRAFT_46570 or PHATRDRAFT_49142 or PHATRDRAFT_54974

406. Phospholipase A2 (20:5(5Z,8Z,11Z,14Z,17Z)/18:2(9Z,12Z)) (phosphatidylethanolamine)
   H2O + Phosphatidylethanolamine(20:5(5Z,8Z,11Z,14Z,17Z)/18:2(9Z,12Z)) -> H+ + Linoleic acid (all cis C18:2) n-6 + 1-20:5(5Z,8Z,11Z,14Z,17Z)-2-lysophosphatidylethanolamine  (cytosol)
   Genes: PHATRDRAFT_45518 or PHATRDRAFT_46570 or PHATRDRAFT_49142 or PHATRDRAFT_54974

407. Phospholipase A2 (22:6(4Z,7Z,10Z,13Z,16Z,19Z)/18:2(9Z,12Z)) (phosphatidylethanolamine)
   H2O + Phosphatidylethanolamine(22:6(4Z,7Z,10Z,13Z,16Z,19Z)/18:2(9Z,12Z)) -> H+ + Linoleic acid (all cis C18:2) n-6 + 1-22:6(4Z,7Z,10Z,13Z,16Z,19Z)-2-lysophosphatidylethanolamine  (cytosol)
   Genes: PHATRDRAFT_45518 or PHATRDRAFT_46570 or PHATRDRAFT_49142 or PHATRDRAFT_54974

408. Phospholipase A2 (14:0/18:3(6Z,9Z,12Z)) (phosphatidylethanolamine)
   H2O + Phosphatidylethanolamine(14:0/18:3(6Z,9Z,12Z)) -> H+ + Gamma-linolenic acid + 1-Acyl-sn-glycero-3-phosphoethanolamine (n-C14:0)  (cytosol)
   Genes: PHATRDRAFT_45518 or PHATRDRAFT_46570 or PHATRDRAFT_49142 or PHATRDRAFT_54974

409. Phospholipase A2 (16:0/18:3(6Z,9Z,12Z)) (phosphatidylethanolamine)
   H2O + Phosphatidylethanolamine(16:0/18:3(6Z,9Z,12Z)) -> H+ + Gamma-linolenic acid + 1-Acyl-sn-glycero-3-phosphoethanolamine (n-C16:0)  (cytosol)
   Genes: PHATRDRAFT_45518 or PHATRDRAFT_46570 or PHATRDRAFT_49142 or PHATRDRAFT_54974

410. Phospholipase A2 (16:1(9Z)/18:3(6Z,9Z,12Z)) (phosphatidylethanolamine)
   H2O + Phosphatidylethanolamine(16:1(9Z)/18:3(6Z,9Z,12Z)) -> H+ + Gamma-linolenic acid + 1-Acyl-sn-glycero-3-phosphoethanolamine (n-C16:1)  (cytosol)
   Genes: PHATRDRAFT_45518 or PHATRDRAFT_46570 or PHATRDRAFT_49142 or PHATRDRAFT_54974

411. Phospholipase A2 (18:0/18:3(6Z,9Z,12Z)) (phosphatidylethanolamine)
   H2O + Phosphatidylethanolamine(18:0/18:3(6Z,9Z,12Z)) -> H+ + Gamma-linolenic acid + 1-Acyl-sn-glycero-3-phosphoethanolamine (n-C18:0)  (cytosol)
   Genes: PHATRDRAFT_45518 or PHATRDRAFT_46570 or PHATRDRAFT_49142 or PHATRDRAFT_54974

412. Phospholipase A2 (18:2(9Z,12Z)/18:3(6Z,9Z,12Z)) (phosphatidylethanolamine)
   H2O + Phosphatidylethanolamine(18:2(9Z,12Z)/18:3(6Z,9Z,12Z)) -> H+ + Gamma-linolenic acid + 1-18:2(9Z,12Z)-2-lysophosphatidylethanolamine  (cytosol)
   Genes: PHATRDRAFT_45518 or PHATRDRAFT_46570 or PHATRDRAFT_49142 or PHATRDRAFT_54974

413. Phospholipase A2 (18:1(9Z)/18:3(6Z,9Z,12Z)) (phosphatidylethanolamine)
   H2O + Phosphatidylethanolamine(18:1(9Z)/18:3(6Z,9Z,12Z)) -> H+ + Gamma-linolenic acid + 1-Acyl-sn-glycero-3-phosphoethanolamine (n-C18:1)  (cytosol)
   Genes: PHATRDRAFT_45518 or PHATRDRAFT_46570 or PHATRDRAFT_49142 or PHATRDRAFT_54974

414. Phospholipase A2 (20:5(5Z,8Z,11Z,14Z,17Z)/18:3(6Z,9Z,12Z)) (phosphatidylethanolamine)
   H2O + Phosphatidylethanolamine(20:5(5Z,8Z,11Z,14Z,17Z)/18:3(6Z,9Z,12Z)) -> H+ + Gamma-linolenic acid + 1-20:5(5Z,8Z,11Z,14Z,17Z)-2-lysophosphatidylethanolamine  (cytosol)
   Genes: PHATRDRAFT_45518 or PHATRDRAFT_46570 or PHATRDRAFT_49142 or PHATRDRAFT_54974

415. Phospholipase A2 (22:6(4Z,7Z,10Z,13Z,16Z,19Z)/18:3(6Z,9Z,12Z)) (phosphatidylethanolamine)
   H2O + Phosphatidylethanolamine(22:6(4Z,7Z,10Z,13Z,16Z,19Z)/18:3(6Z,9Z,12Z)) -> H+ + Gamma-linolenic acid + 1-22:6(4Z,7Z,10Z,13Z,16Z,19Z)-2-lysophosphatidylethanolamine  (cytosol)
   Genes: PHATRDRAFT_45518 or PHATRDRAFT_46570 or PHATRDRAFT_49142 or PHATRDRAFT_54974

416. Phospholipase A2 (14:0/18:3(9Z,12Z,15Z)) (phosphatidylethanolamine)
   H2O + Phosphatidylethanolamine(14:0/18:3(9Z,12Z,15Z)) -> H+ + Alpha-Linolenic acid, C18:3, n-3 + 1-Acyl-sn-glycero-3-phosphoethanolamine (n-C14:0)  (cytosol)
   Genes: PHATRDRAFT_45518 or PHATRDRAFT_46570 or PHATRDRAFT_49142 or PHATRDRAFT_54974

417. Phospholipase A2 (16:0/18:3(9Z,12Z,15Z)) (phosphatidylethanolamine)
   H2O + Phosphatidylethanolamine(16:0/18:3(9Z,12Z,15Z)) -> H+ + Alpha-Linolenic acid, C18:3, n-3 + 1-Acyl-sn-glycero-3-phosphoethanolamine (n-C16:0)  (cytosol)
   Genes: PHATRDRAFT_45518 or PHATRDRAFT_46570 or PHATRDRAFT_49142 or PHATRDRAFT_54974

418. Phospholipase A2 (16:1(9Z)/18:3(9Z,12Z,15Z)) (phosphatidylethanolamine)
   H2O + Phosphatidylethanolamine(16:1(9Z)/18:3(9Z,12Z,15Z)) -> H+ + Alpha-Linolenic acid, C18:3, n-3 + 1-Acyl-sn-glycero-3-phosphoethanolamine (n-C16:1)  (cytosol)
   Genes: PHATRDRAFT_45518 or PHATRDRAFT_46570 or PHATRDRAFT_49142 or PHATRDRAFT_54974

419. Phospholipase A2 (18:0/18:3(9Z,12Z,15Z)) (phosphatidylethanolamine)
   H2O + Phosphatidylethanolamine(18:0/18:3(9Z,12Z,15Z)) -> H+ + Alpha-Linolenic acid, C18:3, n-3 + 1-Acyl-sn-glycero-3-phosphoethanolamine (n-C18:0)  (cytosol)
   Genes: PHATRDRAFT_45518 or PHATRDRAFT_46570 or PHATRDRAFT_49142 or PHATRDRAFT_54974

420. Phospholipase A2 (18:2(9Z,12Z)/18:3(9Z,12Z,15Z)) (phosphatidylethanolamine)
   H2O + Phosphatidylethanolamine(18:2(9Z,12Z)/18:3(9Z,12Z,15Z)) -> H+ + Alpha-Linolenic acid, C18:3, n-3 + 1-18:2(9Z,12Z)-2-lysophosphatidylethanolamine  (cytosol)
   Genes: PHATRDRAFT_45518 or PHATRDRAFT_46570 or PHATRDRAFT_49142 or PHATRDRAFT_54974

421. Phospholipase A2 (18:1(9Z)/18:3(9Z,12Z,15Z)) (phosphatidylethanolamine)
   H2O + Phosphatidylethanolamine(18:1(9Z)/18:3(9Z,12Z,15Z)) -> H+ + Alpha-Linolenic acid, C18:3, n-3 + 1-Acyl-sn-glycero-3-phosphoethanolamine (n-C18:1)  (cytosol)
   Genes: PHATRDRAFT_45518 or PHATRDRAFT_46570 or PHATRDRAFT_49142 or PHATRDRAFT_54974

422. Phospholipase A2 (20:5(5Z,8Z,11Z,14Z,17Z)/18:3(9Z,12Z,15Z)) (phosphatidylethanolamine)
   H2O + Phosphatidylethanolamine(20:5(5Z,8Z,11Z,14Z,17Z)/18:3(9Z,12Z,15Z)) -> H+ + Alpha-Linolenic acid, C18:3, n-3 + 1-20:5(5Z,8Z,11Z,14Z,17Z)-2-lysophosphatidylethanolamine  (cytosol)
   Genes: PHATRDRAFT_45518 or PHATRDRAFT_46570 or PHATRDRAFT_49142 or PHATRDRAFT_54974

423. Phospholipase A2 (22:6(4Z,7Z,10Z,13Z,16Z,19Z)/18:3(9Z,12Z,15Z)) (phosphatidylethanolamine)
   H2O + Phosphatidylethanolamine(22:6(4Z,7Z,10Z,13Z,16Z,19Z)/18:3(9Z,12Z,15Z)) -> H+ + Alpha-Linolenic acid, C18:3, n-3 + 1-22:6(4Z,7Z,10Z,13Z,16Z,19Z)-2-lysophosphatidylethanolamine  (cytosol)
   Genes: PHATRDRAFT_45518 or PHATRDRAFT_46570 or PHATRDRAFT_49142 or PHATRDRAFT_54974

424. Phospholipase A2 (14:0/20:4(5Z,8Z,11Z,14Z)) (phosphatidylethanolamine)
   H2O + Phosphatidylethanolamine(14:0/20:4(5Z,8Z,11Z,14Z)) -> H+ + Arachidonic acid + 1-Acyl-sn-glycero-3-phosphoethanolamine (n-C14:0)  (cytosol)
   Genes: PHATRDRAFT_45518 or PHATRDRAFT_46570 or PHATRDRAFT_49142 or PHATRDRAFT_54974

425. Phospholipase A2 (16:0/20:4(5Z,8Z,11Z,14Z)) (phosphatidylethanolamine)
   H2O + Phosphatidylethanolamine(16:0/20:4(5Z,8Z,11Z,14Z)) -> H+ + Arachidonic acid + 1-Acyl-sn-glycero-3-phosphoethanolamine (n-C16:0)  (cytosol)
   Genes: PHATRDRAFT_45518 or PHATRDRAFT_46570 or PHATRDRAFT_49142 or PHATRDRAFT_54974

426. Phospholipase A2 (16:1(9Z)/20:4(5Z,8Z,11Z,14Z)) (phosphatidylethanolamine)
   H2O + Phosphatidylethanolamine(16:1(9Z)/20:4(5Z,8Z,11Z,14Z)) -> H+ + Arachidonic acid + 1-Acyl-sn-glycero-3-phosphoethanolamine (n-C16:1)  (cytosol)
   Genes: PHATRDRAFT_45518 or PHATRDRAFT_46570 or PHATRDRAFT_49142 or PHATRDRAFT_54974

427. Phospholipase A2 (18:0/20:4(5Z,8Z,11Z,14Z)) (phosphatidylethanolamine)
   H2O + Phosphatidylethanolamine(18:0/20:4(5Z,8Z,11Z,14Z)) -> H+ + Arachidonic acid + 1-Acyl-sn-glycero-3-phosphoethanolamine (n-C18:0)  (cytosol)
   Genes: PHATRDRAFT_45518 or PHATRDRAFT_46570 or PHATRDRAFT_49142 or PHATRDRAFT_54974

428. Phospholipase A2 (18:2(9Z,12Z)/20:4(5Z,8Z,11Z,14Z)) (phosphatidylethanolamine)
   H2O + Phosphatidylethanolamine(18:2(9Z,12Z)/20:4(5Z,8Z,11Z,14Z)) -> H+ + Arachidonic acid + 1-18:2(9Z,12Z)-2-lysophosphatidylethanolamine  (cytosol)
   Genes: PHATRDRAFT_45518 or PHATRDRAFT_46570 or PHATRDRAFT_49142 or PHATRDRAFT_54974

429. Phospholipase A2 (18:1(9Z)/20:4(5Z,8Z,11Z,14Z)) (phosphatidylethanolamine)
   H2O + Phosphatidylethanolamine(18:1(9Z)/20:4(5Z,8Z,11Z,14Z)) -> H+ + Arachidonic acid + 1-Acyl-sn-glycero-3-phosphoethanolamine (n-C18:1)  (cytosol)
   Genes: PHATRDRAFT_45518 or PHATRDRAFT_46570 or PHATRDRAFT_49142 or PHATRDRAFT_54974

430. Phospholipase A2 (20:5(5Z,8Z,11Z,14Z,17Z)/20:4(5Z,8Z,11Z,14Z)) (phosphatidylethanolamine)
   H2O + Phosphatidylethanolamine(20:5(5Z,8Z,11Z,14Z,17Z)/20:4(5Z,8Z,11Z,14Z)) -> H+ + Arachidonic acid + 1-20:5(5Z,8Z,11Z,14Z,17Z)-2-lysophosphatidylethanolamine  (cytosol)
   Genes: PHATRDRAFT_45518 or PHATRDRAFT_46570 or PHATRDRAFT_49142 or PHATRDRAFT_54974

431. Phospholipase A2 (22:6(4Z,7Z,10Z,13Z,16Z,19Z)/20:4(5Z,8Z,11Z,14Z)) (phosphatidylethanolamine)
   H2O + Phosphatidylethanolamine(22:6(4Z,7Z,10Z,13Z,16Z,19Z)/20:4(5Z,8Z,11Z,14Z)) -> H+ + Arachidonic acid + 1-22:6(4Z,7Z,10Z,13Z,16Z,19Z)-2-lysophosphatidylethanolamine  (cytosol)
   Genes: PHATRDRAFT_45518 or PHATRDRAFT_46570 or PHATRDRAFT_49142 or PHATRDRAFT_54974

432. Long-chain acyl-CoA synthetase (16:4(6Z,9Z,12Z,15Z))
   ATP + CoA + (6Z,9Z,12Z,15Z)-hexadecatetraenoate (C16:4) -> Diphosphate + AMP + (6Z,9Z,12Z,15Z)-hexadecatetraenoyl-CoA (C16:4)  (cytosol)
   Genes: ACS1 [PHATRDRAFT_20143]

433. Proteolysis of btnccp, chloroplast
   H2O + Holo-[carboxylase] -> Apocarboxlase (no lys residue) + Biocyt c  (chloroplast)

434. Accp formation, chloroplast
   L-Lysine + Apocarboxlase (no lys residue) -> H+ + H2O + Apo-carboxylase  (chloroplast)

435. Biotinidase, chloroplast, EC 3.5.1.12
   H2O + Biocyt c -> L-Lysine + Biotin  (chloroplast)

436. Biotin-acetyl-CoA carboxy ligase, EC 6.2.1.11, 6.3.4.10, 6.3.4.11
   ATP + Biotin + Apo-carboxylase -> Diphosphate + AMP + Holo-[carboxylase]  (cytosol)
   Genes: ACC2 [PHATRDRAFT_55209]

437. Proteolysis of btnccp
   H2O + Holo-[carboxylase] -> Apocarboxlase (no lys residue) + Biocyt c  (cytosol)

438. Accp formation
   L-Lysine + Apocarboxlase (no lys residue) -> H+ + H2O + Apo-carboxylase  (cytosol)

439. Biotinidase (biotin), EC 3.5.1.12
   H2O + Biocyt c -> L-Lysine + Biotin  (cytosol)